One subsystem of AGORA2 Bacillus cereus VDM062, a genome-scale metabolic model of Bacillus cereus VDM062, version 2.01: 5 reactions and 3 genes.

- CMP-N-acetyl-beta-neuraminate(2-) + ganglioside GM1 <-> CMP + GD1b + H+ in the cytosol. GD1b synthase, encoded by IKS_RS08065.
- N-Acetyl-D-galactosaminyl-1,4-beta-N-acetylneuraminyl-2,3-alpha-D- galactosyl-1,4-beta-D-glucosylceramide + CMP-N-acetyl-beta-neuraminate(2-) <-> CMP + GD2 + H+ in the cytosol. GD2 synthase, encoded by IKS_RS08065.
- CMP-N-acetyl-beta-neuraminate(2-) + GT1a <-> CMP + GQ1 + H+ in the cytosol. GQ1 synthase, encoded by IKS_RS08065.
- CMP-N-acetyl-beta-neuraminate(2-) + N-acetylneuraminosyl-D-galactosyl-N-acetyl-D-galactosaminyl-(N-acetylneuraminosyl)-D-galactosyl-D-glucosylceramide dianion <-> CMP + GT1b + H+ in the cytosol. GT1b synthase, encoded by IKS_RS08065.
- GT1b + H2O -> N-acetylneuraminate + GD1b in the cytosol. Sialidase, Cytosol (Neu2), encoded by IKS_RS13850 or IKS_RS10570.

Subsystem: O-glycan degradation